One subsystem of 883158.3 (emmamglass/ProbioticsAndWomensHealth), a genome-scale metabolic model of Prevotella micans F0438: 9 reactions and 5 genes.
The model file names no subsystems; reactions are grouped by the subsystem or pathway that their identifiers have in BiGG, VMH, KEGG or MetaCyc, so a group may be only a fragment of its pathway.
Identifiers like don:BSK21_08400 are KEGG genes, often of other species, which seem to stand in for this genome's matching genes.

1. Propionyl-Coa Carboxylase, EC 6.4.1.3
   Propionyl-CoA + ATP + H2CO3 => D-methylmalonyl-CoA + ADP + Phosphate + H+  (cytosol)
   Genes: don:BSK21_08400 or brl:BZG35_08175

2. Valine Transaminase, EC 2.6.1.42, 2.6.1.6
   L-Valine + 2-Oxoglutarate <=> L-Glutamate + 3-Methyl-2-oxobutanoate  (cytosol)
   Genes: pdt:Prede_0441

3. Isoleucine Transaminase, EC 2.6.1.42
   L-Isoleucine + 2-Oxoglutarate <=> L-Glutamate + 3MOP  (cytosol)
   Genes: pdt:Prede_0441

4. BRANCHED-CHAINAMINOTRANSFERLEU-RXN, EC 2.6.1.42, 2.6.1.6, 2.6.1.67
   L-Leucine + 2-Oxoglutarate <=> L-Glutamate + 4MOP  (cytosol)
   Genes: pdt:Prede_0441

5. 3-methyl-2-oxobutanoate dehydrogenase, 4-Methyl-2-oxopentanoate transforming, EC 1.2.4.4
   4MOP + TPP + H+ <=> 3-Methyl-1-hydroxybutyl-TPP + CO2  (cytosol)
   Genes: stq:Spith_2022

6. 3-methyl-2-oxobutanoate dehydrogenase, 3-Methyl-2-oxopentanoate transforming, EC 1.2.4.4
   3MOP + TPP + H+ <=> 2-Methyl-1-hydroxybutyl-TPP + CO2  (cytosol)
   Genes: stq:Spith_2022

7. 3-methyl-2-oxobutanoate dehydrogenase, EC 1.2.4.4
   TPP + H+ + 3-Methyl-2-oxobutanoate <=> CO2 + 2-Methyl-1-hydroxypropyl-TPP  (cytosol)
   Genes: stq:Spith_2022

8. 3-methyl-2-oxobutanoate dehydrogenase, 2-Methyl-1-hydroxypropyl-ThPP transforming, EC 1.2.4.4
   2-Methyl-1-hydroxypropyl-TPP + Lipoamide <=> TPP + S-(2-Methylpropionyl)-dihydrolipoamide  (cytosol)
   Genes: stq:Spith_2022

9. Isovaleryl-Coa Dehydrogenase, EC 1.3.8.4, 1.3.99.10, 1.3.99.3
   Isovaleryl-CoA + FAD <=> Dimethylacryloyl-CoA + FADH2  (cytosol)
   Genes: lbi:LEPBI_I1259

Genes: stq:Spith_2022, don:BSK21_08400, brl:BZG35_08175, pdt:Prede_0441, lbi:LEPBI_I1259

Subsystem: Valine, leucine and isoleucine degradation